Nucleotide metabolism - Streptomyces sp. CA-256286
KEGG pathway stcz01232
Organism: Streptomyces sp. CA-256286 (Prokaryotes > Bacteria > Actinomycetota > Streptomyces)
The steps and any description are KEGG's general ones. This genome's genes are matched to them by orthology.
Only part of this genome's gene assignments is listed here.
Class: Pathway map

Pyrimidine deoxyribonucleotide biosynthesis, UDP => dTTP (module M00938, complete in this genome):
(1) UDP <=> dUDP. Reaction R02018.
(2) dUDP <=> dUTP. ATP + dUDP <=> ADP + dUTP (R02331, EC 2.7.4.6). Catalysed by nucleoside-diphosphate kinase: JHY03_21400.
(3) dUTP => dUMP. Reaction R02100.
(4) dUMP => dTMP. Reaction R02101 or R06613.
(5) dTMP => dTDP. ATP + dTMP <=> ADP + dTDP (R02094, EC 2.7.4.9). Catalysed by dTMP kinase: tmk (JHY03_30640).
(6) dTDP <=> dTTP. ATP + dTDP <=> ADP + dTTP (R02093, EC 2.7.4.6). Catalysed by nucleoside-diphosphate kinase: JHY03_21400.

Pyrimidine ribonucleotide biosynthesis, UMP => UDP/UTP,CDP/CTP (module M00052, partly present):
(1) UMP <=> UDP. Reaction R00158.
(2) UDP <=> UTP. ATP + UDP <=> ADP + UTP (R00156, EC 2.7.4.6). Catalysed by nucleoside-diphosphate kinase: JHY03_21400.
(3) UTP => CTP. ATP + UTP + Ammonia <=> ADP + Orthophosphate + CTP (R00571, EC 6.3.4.2). Catalysed by CTP synthase: JHY03_12360. Alternatively: ATP + UTP + L-Glutamine + H2O <=> ADP + Orthophosphate + CTP + L-Glutamate (R00573, EC 6.3.4.2). Catalysed by CTP synthase: JHY03_12360.
(4) CTP <=> CDP. ATP + CDP <=> ADP + CTP (R00570, EC 2.7.4.6). Catalysed by nucleoside-diphosphate kinase: JHY03_21400.

Deoxyribonucleotide biosynthesis, ADP/GDP/CDP/UDP => dATP/dGTP/dCTP/dUTP (module M00053, partly present):
(1) ADP => dADP. Reaction R02017.
(2) dADP <=> dATP. ATP + dADP <=> ADP + dATP (R01137, EC 2.7.4.6). Catalysed by nucleoside-diphosphate kinase: JHY03_21400.
(3) New starting compound: GDP => dGDP. Reaction R02019.
(4) dGDP <=> dGTP. ATP + dGDP <=> ADP + dGTP (R01857, EC 2.7.4.6). Catalysed by nucleoside-diphosphate kinase: JHY03_21400.
(5) New starting compound: CDP => dCDP. Reaction R02024.
(6) dCDP <=> dCTP. ATP + dCDP <=> ADP + dCTP (R02326, EC 2.7.4.6). Catalysed by nucleoside-diphosphate kinase: JHY03_21400.
(7) New starting compound: UDP <=> dUDP. Reaction R02018.
(8) dUDP <=> dUTP. Reaction R02331 (JHY03_21400), as in step 2 of module M00938.

Further reactions:
  ADP <=> ATP. ATP + NDP <=> ADP + Nucleoside triphosphate (R00331, EC 2.7.4.6). Catalysed by nucleoside-diphosphate kinase: JHY03_21400.
  GDP <=> GTP. ATP + GDP <=> ADP + GTP (R00330, EC 2.7.4.6). Catalysed by nucleoside-diphosphate kinase: JHY03_21400.
  Hypoxanthine => IMP. IMP + Diphosphate <=> Hypoxanthine + 5-Phospho-alpha-D-ribose 1-diphosphate (R01132, EC 2.4.2.8). Catalysed by hypoxanthine phosphoribosyltransferase: hpt (JHY03_30120).
  GMP => IMP. IMP + Ammonia + NADP+ <=> GMP + NADPH + H+ (R01134, EC 1.7.1.7). Catalysed by GMP reductase: JHY03_08950.
  Guanine => GMP. GMP + Diphosphate <=> Guanine + 5-Phospho-alpha-D-ribose 1-diphosphate (R01229, EC 2.4.2.8). Catalysed by hypoxanthine phosphoribosyltransferase: hpt.
  Uridine => UMP. ATP + Uridine <=> ADP + UMP (R00964, EC 2.7.1.48). Catalysed by uridine kinase: JHY03_45370.
  Uridine => UMP. GTP + Uridine <=> GDP + UMP (R00968, EC 2.7.1.48). Catalysed by uridine kinase: JHY03_45370.
  Cytidine => CMP. ATP + Cytidine <=> ADP + CMP (R00513, EC 2.7.1.48). Catalysed by uridine kinase: JHY03_45370.
  Cytidine => CMP. GTP + Cytidine <=> GDP + CMP (R00517, EC 2.7.1.48). Catalysed by uridine kinase: JHY03_45370.
  dUMP => dUDP. ATP + dUMP <=> ADP + dUDP (R02098, EC 2.7.4.9). Catalysed by dTMP kinase: tmk.
  Deoxyuridine => dUMP. ATP + Deoxyuridine <=> ADP + dUMP (R02099, EC 2.7.1.21). Catalysed by thymidine kinase: JHY03_54820.
  Thymidine => dTMP. ATP + Thymidine <=> ADP + dTMP (R01567, EC 2.7.1.21). Catalysed by thymidine kinase: JHY03_54820.
  Thymidine <=> Thymine. Thymidine + Orthophosphate <=> Thymine + 2-Deoxy-D-ribose 1-phosphate (R01570, EC 2.4.2.4). Catalysed by thymidine phosphorylase: JHY03_45170.
  Xanthine => Xanthosine 5'-phosphate. Xanthosine 5'-phosphate + Diphosphate <=> Xanthine + 5-Phospho-alpha-D-ribose 1-diphosphate (R02142, EC 2.4.2.8). Catalysed by hypoxanthine phosphoribosyltransferase: hpt.
  XTP => Xanthosine 5'-phosphate. XTP + H2O <=> Xanthosine 5'-phosphate + Diphosphate (R02720, EC 3.6.1.66). Catalysed by XTP/dITP diphosphohydrolase: rdgB (JHY03_24320).
  dIDP <=> dITP. ATP + dIDP <=> ADP + dITP (R03530, EC 2.7.4.6). Catalysed by nucleoside-diphosphate kinase: JHY03_21400.
  dITP => 2'-Deoxyinosine 5'-phosphate. dITP + H2O <=> 2'-Deoxyinosine 5'-phosphate + Diphosphate (R03531, EC 3.6.1.66). Catalysed by XTP/dITP diphosphohydrolase: rdgB.
  IDP <=> ITP. ATP + IDP <=> ADP + ITP (R00722, EC 2.7.4.6). Catalysed by nucleoside-diphosphate kinase: JHY03_21400.

Modules complete in this genome:
  Adenine ribonucleotide biosynthesis, IMP => ADP,ATP (M00049)
  Pyrimidine deoxyribonucleotide biosynthesis, UDP => dTTP (M00938)
